Heme Biosynthesis in Saccharomyces cerevisiae S288C
Subsystem of Results_151006_Anaerobic_0.25_iMM904_NADcorrected_1127_FTHFLm_Rintala_Anaerobic (tlawrence3/Tasmanian-Devil), a genome-scale metabolic model of Saccharomyces cerevisiae S288C. It holds 4 reactions and 2 genes.
The model file names no subsystems; reactions are grouped by the subsystem or pathway that their identifiers have in BiGG, VMH, KEGG or MetaCyc, so a group may be only a fragment of its pathway.

1. 5 Aminolevulinate mitochondrial transport
   5 Amino 4 oxopentanoate [cytosol] ⇌ 5 Amino 4 oxopentanoate [mitochondrion]

2. Protoporphyrinogen IX mitochondrial transport
   Protoporphyrinogen_IX [cytosol] ⇌ Protoporphyrinogen_IX [mitochondrion]

3. Protoporphyrinogen oxidase  mitochondrial, EC 1.3.3.4
   3 O2 + 2 Protoporphyrinogen_IX → 6 H2O + 2 Protoporphyrin  (mitochondrion)
   Genes: HEM14 [YER014W]

4. Ferrochelatase  mitochondrial, EC 4.99.1.1
   Fe2 + Protoporphyrin → 2 H + Protoheme  (mitochondrion)
   Genes: HEM15 [YOR176W]

Genes: HEM15, HEM14